TBE6-bin-03 (celawson87/reverseEcology): Valine, leucine and isoleucine degradation
Organism: an organism or community that the file does not name
4 reactions and 7 genes.
The model file names no subsystems; reactions are grouped by the subsystem or pathway that their identifiers have in BiGG, VMH, KEGG or MetaCyc, so a group may be only a fragment of its pathway.

1. Propanoyl-CoA:carbon-dioxide ligase (ADP-forming) (rxn01355_c), EC 6.4.1.3
   ATP + Propionyl-CoA + H2CO3 -> ADP + Phosphate + H+ + D-methylmalonyl-CoA  (cytosol)
   Genes: TBE6-bin-03_CDS_1702 or (TBE6-bin-03_CDS_2497 or TBE6-bin-03_CDS_1188 or TBE6-bin-03_CDS_1703)

2. Methylmalonyl CoA epimerase (rxn01996_c), EC 5.1.99.1
   L-methylmalonyl-CoA <-> D-methylmalonyl-CoA  (cytosol)
   Genes: TBE6-bin-03_CDS_1701

3. Methylmalonyl CoA CoA carbonylmutase (rxn00602_c), EC 5.4.99.2
   L-methylmalonyl-CoA <-> Succinyl-CoA  (cytosol)
   Genes: TBE6-bin-03_CDS_2499

4. acetyl CoA propanoyl CoA 2 C acetyltransferase (rxn00676_c), EC 2.3.1.16, 2.3.1.9
   Acetyl-CoA + Propionyl-CoA <-> CoA + 2-Methylacetoacetyl-CoA  (cytosol)
   Genes: TBE6-bin-03_CDS_1507